One subsystem of AGORA2 Escherichia coli P0305260 15, a genome-scale metabolic model of Escherichia coli P0305260 15, version 2.01: 16 reactions and 9 genes.

1. 1-deoxy-D-xylulose 5-phosphate synthase, EC 4.1.3.37
   Glyceraldehyde 3-phosphate + proton + Pyruvate => Carbon dioxide + 1-deoxy-D-xylulose 5-phosphate  (cytosol)
   Genes: 1116088.3.509.peg

2. 1-deoxy-D-xylulose reductoisomerase, reversible, EC 1.1.1.267
   1-deoxy-D-xylulose 5-phosphate + proton + Nicotinamide adenine dinucleotide phosphate - reduced <=> 2-C-methyl-D-erythritol 4-phosphate + Nicotinamide adenine dinucleotide phosphate  (cytosol)
   Genes: ECP030526015_RS00815

3. 2-C-methyl-D-erythritol 4-phosphate cytidylyltransferase, EC 2.7.7.60
   2-C-methyl-D-erythritol 4-phosphate + CTP + proton => 4-(cytidine 5-diphospho)-2-C-methyl-D-erythritol + Diphosphate  (cytosol)
   Genes: ECP030526015_RS14815

4. 4-(cytidine 5-diphospho)-2-C-methyl-D-erythritol kinase, EC 2.7.1.148
   4-(cytidine 5-diphospho)-2-C-methyl-D-erythritol + ATP => 2-phospho-4-(cytidine 5-diphospho)-2-C-methyl-D-erythritol + ADP + proton  (cytosol)
   Genes: ECP030526015_RS06580

5. 2-C-methyl-D-erythritol 2,4-cyclodiphosphate synthase, EC 4.6.1.12
   2-phospho-4-(cytidine 5-diphospho)-2-C-methyl-D-erythritol => 2-C-methyl-D-erythritol 2,4-cyclodiphosphate + CMP  (cytosol)
   Genes: ECP030526015_RS14810

6. 2C-methyl-D-erythritol 2,4 cyclodiphosphate dehydratase, EC 1.17.7.1
   2-C-methyl-D-erythritol 2,4-cyclodiphosphate + Nicotinamide adenine dinucleotide - reduced => 1-hydroxy-2-methyl-2-(E)-butenyl 4-diphosphate + Water + Nicotinamide adenine dinucleotide  (cytosol)
   Genes: ECP030526015_RS13685

7. 1-hydroxy-2-methyl-2-(E)-butenyl 4-diphosphate reductase (dmpp), EC 1.17.1.2
   1-hydroxy-2-methyl-2-(E)-butenyl 4-diphosphate + proton + Nicotinamide adenine dinucleotide - reduced => Dimethylallyl diphosphate + Water + Nicotinamide adenine dinucleotide  (cytosol)
   Genes: ECP030526015_RS00070

8. 4-hydroxy-3-methylbut-2-enyl diphosphate reductase (NADP), reversible, EC 1.17.1.2
   1-hydroxy-2-methyl-2-(E)-butenyl 4-diphosphate + proton + Nicotinamide adenine dinucleotide phosphate - reduced <=> Dimethylallyl diphosphate + Water + Nicotinamide adenine dinucleotide phosphate  (cytosol)
   Genes: ECP030526015_RS00070

9. 1-hydroxy-2-methyl-2-(E)-butenyl 4-diphosphate reductase (ipdp), EC 1.17.1.2
   1-hydroxy-2-methyl-2-(E)-butenyl 4-diphosphate + proton + Nicotinamide adenine dinucleotide - reduced => Water + Isopentenyl diphosphate + Nicotinamide adenine dinucleotide  (cytosol)
   Genes: ECP030526015_RS00070

10. geranylgeranyltranstransferase, EC 2.5.1.81
   2-trans,6-trans,10-trans-geranylgeranyl diphosphate(3-) + Isopentenyl diphosphate => all-trans-Pentaprenyl diphosphate + Diphosphate  (cytosol)
   Genes: ECP030526015_RS17255

11. trans-pentaprenyltranstransferase, EC 2.5.1.90
   Isopentenyl diphosphate + all-trans-Pentaprenyl diphosphate => all-trans-Hexaprenyl diphosphate + Diphosphate  (cytosol)
   Genes: ECP030526015_RS17255

12. trans-hexaprenyltranstransferase, EC 2.5.1.30
   all-trans-Hexaprenyl diphosphate + Isopentenyl diphosphate => all-trans-Heptaprenyl diphosphate + Diphosphate  (cytosol)
   Genes: ECP030526015_RS17255

13. all-trans-Heptaprenyltransferase, EC 2.5.1.90
   all-trans-Heptaprenyl diphosphate + Isopentenyl diphosphate => all-trans-Octaprenyl diphosphate + Diphosphate  (cytosol)
   Genes: ECP030526015_RS17255

14. prenyl transferase, EC 2.5.1.30
   Farnesyl diphosphate + 4 Isopentenyl diphosphate => all-trans-Heptaprenyl diphosphate + 4 Diphosphate  (cytosol)

15. isopentenyl-diphosphateNAD(P)+ oxidoreductase, EC 1.17.1.2
   1-hydroxy-2-methyl-2-(E)-butenyl 4-diphosphate + proton + Nicotinamide adenine dinucleotide phosphate - reduced => Water + Isopentenyl diphosphate + Nicotinamide adenine dinucleotide phosphate  (cytosol)
   Genes: ECP030526015_RS00070

16. solanesyl-diphosphate:4-hydroxybenzoate nonaprenyltransferase
   4-hydroxybenzoate + all-trans-Nonaprenyl diphosphate; solanesyl diphosphate <=> Nonaprenyl-4-hydroxybenzoate + Diphosphate  (cytosol)
   Genes: ECP030526015_RS21805

Genes: ECP030526015_RS06580, ECP030526015_RS00070, ECP030526015_RS00815, 1116088.3.509.peg, ECP030526015_RS17255, ECP030526015_RS13685, ECP030526015_RS14810, ECP030526015_RS14815, ECP030526015_RS21805

Subsystem: Terpenoid backbone biosynthesis